A KEGG organism pathway
Organism: Macrobrachium nipponense (oriental river prawn) (Eukaryotes > Animals > other Arthropods > Crustaceans) (part 2 of 10)
Derived from the reference map by orthology, which does not show that the pathway is active here.

Reaction sequence 7:
9) 1-(5'-Phosphoribosyl)-5-amino-4-(N-succinocarboxamide)-imidazole <=> 1-(5'-Phosphoribosyl)-5-amino-4-imidazolecarboxamide. 1-(5'-Phosphoribosyl)-5-amino-4-(N-succinocarboxamide)-imidazole <=> Fumarate + 1-(5'-Phosphoribosyl)-5-amino-4-imidazolecarboxamide (R04559, EC 4.3.2.2). Catalysed by adenylosuccinate lyase: Adsl (135203232).
10) 1-(5'-Phosphoribosyl)-5-amino-4-imidazolecarboxamide <=> 1-(5'-Phosphoribosyl)-5-formamido-4-imidazolecarboxamide. 10-Formyltetrahydrofolate + 1-(5'-Phosphoribosyl)-5-amino-4-imidazolecarboxamide <=> Tetrahydrofolate + 1-(5'-Phosphoribosyl)-5-formamido-4-imidazolecarboxamide (R04560, EC 2.1.2.3). Catalysed by phosphoribosylaminoimidazolecarboxamide formyltransferase / IMP cyclohydrolase: 135207209, 135207213.
11) 1-(5'-Phosphoribosyl)-5-formamido-4-imidazolecarboxamide <=> IMP. IMP + H2O <=> 1-(5'-Phosphoribosyl)-5-formamido-4-imidazolecarboxamide (R01127, EC 3.5.4.10). Catalysed by phosphoribosylaminoimidazolecarboxamide formyltransferase / IMP cyclohydrolase: 135207209, 135207213.

Reaction sequence 8:
1) L-Lysine <=> N6-(L-1,3-Dicarboxypropyl)-L-lysine. N6-(L-1,3-Dicarboxypropyl)-L-lysine + NADP+ + H2O <=> L-Lysine + 2-Oxoglutarate + NADPH + H+ (R00716, EC 1.5.1.8). Catalysed by alpha-aminoadipic semialdehyde synthase: LKRSDH (135216389).
2) N6-(L-1,3-Dicarboxypropyl)-L-lysine <=> L-2-Aminoadipate 6-semialdehyde. N6-(L-1,3-Dicarboxypropyl)-L-lysine + NAD+ + H2O <=> L-Glutamate + L-2-Aminoadipate 6-semialdehyde + NADH + H+ (R02313, EC 1.5.1.9). Catalysed by alpha-aminoadipic semialdehyde synthase: LKRSDH.
3) L-2-Aminoadipate 6-semialdehyde <=> L-2-Aminoadipate. L-2-Aminoadipate 6-semialdehyde + NAD+ + H2O <=> L-2-Aminoadipate + NADH + H+ (R03102, EC 1.2.1.31). Catalysed by aldehyde dehydrogenase family 7 member A1: Aldh7A1 (135209160). Alternatively: L-2-Aminoadipate 6-semialdehyde + NADP+ + H2O <=> L-2-Aminoadipate + NADPH + H+ (R03103, EC 1.2.1.31). Catalysed by aldehyde dehydrogenase family 7 member A1: Aldh7A1.
4) L-2-Aminoadipate <=> 2-Oxoadipate. L-2-Aminoadipate + 2-Oxoglutarate <=> 2-Oxoadipate + L-Glutamate (R01939, EC 2.6.1.39). Catalysed by kynurenine/2-aminoadipate aminotransferase: 135202390, 135221099, 135224730, 135225697.
5) 2-Oxoadipate + Enzyme N6-(lipoyl)lysine => [Dihydrolipoyllysine-residue succinyltransferase] S-glutaryldihydrolipoyllysine. 2-Oxoadipate + Enzyme N6-(lipoyl)lysine <=> [Dihydrolipoyllysine-residue succinyltransferase] S-glutaryldihydrolipoyllysine + CO2 (R01940, EC 1.2.4.-). Catalysed by 2-oxoadipate dehydrogenase E1 component: 135216365. Alternatively: 2-Oxoadipate + Thiamin diphosphate <=> 4-Carboxy-1-hydroxybutyryl-ThPP + CO2 (R13166, EC 1.2.4.-). Catalysed by 2-oxoadipate dehydrogenase E1 component: 135216365. Then: 4-Carboxy-1-hydroxybutyryl-ThPP + Enzyme N6-(lipoyl)lysine <=> [Dihydrolipoyllysine-residue succinyltransferase] S-glutaryldihydrolipoyllysine + Thiamin diphosphate (R13167, EC 1.2.4.-). Catalysed by 2-oxoadipate dehydrogenase E1 component: 135216365.
6) [Dihydrolipoyllysine-residue succinyltransferase] S-glutaryldihydrolipoyllysine => Glutaryl-CoA. Glutaryl-CoA + Enzyme N6-(dihydrolipoyl)lysine <=> CoA + [Dihydrolipoyllysine-residue succinyltransferase] S-glutaryldihydrolipoyllysine (R02571, EC 2.3.1.61). Catalysed by 2-oxoglutarate dehydrogenase E2 component (dihydrolipoamide succinyltransferase): 135216060.
- Alternative to steps 5-6: 2-Oxoadipate <=> Glutaryl-CoA. 2-Oxoadipate + CoA + NAD+ <=> Glutaryl-CoA + CO2 + NADH + H+ (R01933, EC 1.2.1.-). Catalysed by dihydrolipoyl dehydrogenase: 135224739; 2-oxoglutarate dehydrogenase E2 component (dihydrolipoamide succinyltransferase): 135216060; 2-oxoadipate dehydrogenase E1 component: 135216365.
7) New starting compound: Enzyme N6-(dihydrolipoyl)lysine <=> Enzyme N6-(lipoyl)lysine. Reaction R07618 (135224739), as in step 6 of reaction sequence 3.
8) From the product of step 6: Glutaryl-CoA <=> Crotonoyl-CoA. Glutaryl-CoA + Electron-transferring flavoprotein <=> Crotonoyl-CoA + Reduced electron-transferring flavoprotein + CO2 (R02488, EC 1.3.8.6). Catalysed by glutaryl-CoA dehydrogenase: 135206746.
9) Crotonoyl-CoA <=> (S)-3-Hydroxybutanoyl-CoA. Reaction R03026 (135196886, 135200987, Mtpalpha), as in step 26 of reaction sequence 2.
10) (S)-3-Hydroxybutanoyl-CoA <=> Acetoacetyl-CoA. Reaction R01975 (135219087), as in step 27 of reaction sequence 2.

Reaction sequence 9 (genes listed for only part of it):
1) L-Methionine <=> S-Adenosyl-L-methionine. Orthophosphate + Diphosphate + S-Adenosyl-L-methionine <=> ATP + L-Methionine + H2O (R00177, EC 2.5.1.6). Catalysed by S-adenosylmethionine synthetase: 135226364, Sam-S (135227057).
2) S-Adenosyl-L-methionine <=> S-Adenosylmethioninamine. S-Adenosyl-L-methionine + H+ <=> S-Adenosylmethioninamine + CO2 (R00178, EC 4.1.1.50). Catalysed by S-adenosylmethionine decarboxylase: SamDC (135197153).
3) S-Adenosylmethioninamine <=> 5'-Methylthioadenosine. S-Adenosylmethioninamine + Putrescine <=> 5'-Methylthioadenosine + Spermidine (R01920, EC 2.5.1.16). Catalysed by spermidine synthase: SpdS (135227151).
4) 5'-Methylthioadenosine <=> 5-Methylthio-D-ribose. Reaction R01401. No gene is listed for this step.
5) 5-Methylthio-D-ribose <=> S-Methyl-5-thio-D-ribose 1-phosphate. Reaction R04143. No gene is listed for this step.
- Alternative to steps 4-5: 5'-Methylthioadenosine <=> S-Methyl-5-thio-D-ribose 1-phosphate. 5'-Methylthioadenosine + Orthophosphate <=> Adenine + S-Methyl-5-thio-D-ribose 1-phosphate (R01402, EC 2.4.2.28). Catalysed by 5'-methylthioadenosine phosphorylase: 135207792.
6) S-Methyl-5-thio-D-ribose 1-phosphate <=> S-Methyl-5-thio-D-ribulose 1-phosphate (R04420, EC 5.3.1.23). Catalysed by methylthioribose-1-phosphate isomerase: 135214985.
7) S-Methyl-5-thio-D-ribulose 1-phosphate <=> 2,3-Diketo-5-methylthiopentyl-1-phosphate. S-Methyl-5-thio-D-ribulose 1-phosphate <=> 2,3-Diketo-5-methylthiopentyl-1-phosphate + H2O (R07392, EC 4.2.1.109). Catalysed by methylthioribulose-1-phosphate dehydratase: 135201646.
8) 2,3-Diketo-5-methylthiopentyl-1-phosphate <=> 2-Hydroxy-3-keto-5-methylthiopentenyl-1-phosphate. Reaction R07393. No gene is listed for this step.
9) 2-Hydroxy-3-keto-5-methylthiopentenyl-1-phosphate <=> 1,2-Dihydroxy-5-(methylthio)pent-1-en-3-one. Reaction R07394. No gene is listed for this step.
- Alternative to steps 8-9: 2,3-Diketo-5-methylthiopentyl-1-phosphate <=> 1,2-Dihydroxy-5-(methylthio)pent-1-en-3-one. 2,3-Diketo-5-methylthiopentyl-1-phosphate + H2O <=> 1,2-Dihydroxy-5-(methylthio)pent-1-en-3-one + Orthophosphate (R07395, EC 3.1.3.77). Catalysed by enolase-phosphatase E1: Enoph (135223942).
10) 1,2-Dihydroxy-5-(methylthio)pent-1-en-3-one <=> 4-Methylthio-2-oxobutanoic acid. 1,2-Dihydroxy-5-(methylthio)pent-1-en-3-one + Oxygen <=> 4-Methylthio-2-oxobutanoic acid + Formate (R07364, EC 1.13.11.54). Catalysed by 1,2-dihydroxy-3-keto-5-methylthiopentene dioxygenase: Adi1 (135205285), 135216490.
11) 4-Methylthio-2-oxobutanoic acid <=> L-Methionine. 4-Methylthio-2-oxobutanoic acid + L-Glutamate <=> L-Methionine + 2-Oxoglutarate (R07396, EC 2.6.1.5). Catalysed by tyrosine aminotransferase: 135224516.

Reaction sequence 10:
1) Oxaloacetate <=> Phosphoenolpyruvate. GTP + Oxaloacetate <=> GDP + Phosphoenolpyruvate + CO2 (R00431, EC 4.1.1.32). Catalysed by phosphoenolpyruvate carboxykinase (GTP): 135209230, 135209233, 135209234, 135209235, 135220828. Alternatively: ITP + Oxaloacetate <=> IDP + Phosphoenolpyruvate + CO2 (R00726, EC 4.1.1.32). Catalysed by phosphoenolpyruvate carboxykinase (GTP): 135209230, 135209233, 135209234, 135209235, 135220828.
2) Phosphoenolpyruvate <=> 2-Phospho-D-glycerate. Reaction R00658 (Eno), as in step 9 of reaction sequence 5.
3) 2-Phospho-D-glycerate <=> 3-Phospho-D-glycerate. Reaction R01518 (135197782), as in step 8 of reaction sequence 5.
4) 3-Phospho-D-glycerate <=> 3-Phospho-D-glyceroyl phosphate. Reaction R01512 (135217261, 135217262), as in step 7 of reaction sequence 5.
5) 3-Phospho-D-glyceroyl phosphate <=> D-Glyceraldehyde 3-phosphate. Reaction R01061 (135195532), as in step 6 of reaction sequence 5.
6) D-Glyceraldehyde 3-phosphate <=> Glycerone phosphate. Reaction R01015 (135195714, 135195808, 135212757, 135212911, 135221529), as in step 5 of reaction sequence 5.
7) Glycerone phosphate + D-Glyceraldehyde 3-phosphate <=> D-Fructose 1,6-bisphosphate. Reaction R01068 (135219850, 135219851, 135220000), as in step 4 of reaction sequence 5.
8) D-Fructose 1,6-bisphosphate <=> D-Fructose 6-phosphate. D-Fructose 1,6-bisphosphate + H2O <=> D-Fructose 6-phosphate + Orthophosphate (R00762, EC 3.1.3.11). Catalysed by fructose-1,6-bisphosphatase I: 135201848, 135222555.

Reaction sequence 11:
1) AMP <=> IMP. AMP + H2O <=> IMP + Ammonia (R00181, EC 3.5.4.6). Catalysed by AMP deaminase: 135225737.
2) IMP <=> Inosine. IMP + H2O <=> Inosine + Orthophosphate (R01126, EC 3.1.3.5). Catalysed by 5'-nucleotidase: Nt5b (135195526), 135224302; 5'-nucleotidase: 135224314.
3) From the substrate of step 1: AMP <=> Adenosine. AMP + H2O <=> Adenosine + Orthophosphate (R00183, EC 3.1.3.5). Catalysed by 5'-nucleotidase: Nt5b, 135224302; 5'-nucleotidase: 135224314.
4) Adenosine <=> Inosine. Adenosine + H2O <=> Inosine + Ammonia (R01560, EC 3.5.4.4). Catalysed by adenosine deaminase: 135207977; adenosine deaminase CECR1: 135202915.
5) Inosine <=> Hypoxanthine. Inosine + Orthophosphate <=> Hypoxanthine + alpha-D-Ribose 1-phosphate (R01863, EC 2.4.2.1). Catalysed by purine-nucleoside phosphorylase: 135218313.
6) Hypoxanthine <=> Xanthine. Hypoxanthine + NAD+ + H2O <=> Xanthine + NADH + H+ (R01768, EC 1.17.1.4). Catalysed by xanthine dehydrogenase/oxidase: 135197714, ry (135198079), 135209209, 135216146, 135216406, 135216806, 135222924. Alternatively: Hypoxanthine + Oxygen + H2O <=> Xanthine + Hydrogen peroxide (R01769, EC 1.17.3.2). Catalysed by xanthine dehydrogenase/oxidase: 135197714, ry, 135209209, 135216146, 135216406, 135216806, 135222924.
7) Xanthine <=> Urate. Xanthine + NAD+ + H2O <=> Urate + NADH + H+ (R02103, EC 1.17.1.4). Catalysed by xanthine dehydrogenase/oxidase: 135197714, ry, 135209209, 135216146, 135216406, 135216806, 135222924. Alternatively: Xanthine + H2O + Oxygen <=> Urate + Hydrogen peroxide (R02107, EC 1.17.3.2). Catalysed by xanthine dehydrogenase/oxidase: 135197714, ry, 135209209, 135216146, 135216406, 135216806, 135222924.

Reaction sequence 12:
1) ADP <=> dADP. dADP + Thioredoxin disulfide + H2O <=> Thioredoxin + ADP (R02017, EC 1.17.4.1). Catalysed by ribonucleoside-diphosphate reductase subunit M1: RnrL (135224486); ribonucleoside-diphosphate reductase subunit M2: RnrS (135216700).
2) dADP <=> dATP. ATP + dADP <=> ADP + dATP (R01137, EC 2.7.4.6). Catalysed by nucleoside-diphosphate kinase: nmdyn-D7 (135214510), awd (135215429).
3) New starting compound: GDP <=> dGDP. dGDP + Thioredoxin disulfide + H2O <=> GDP + Thioredoxin (R02019, EC 1.17.4.1). Catalysed by ribonucleoside-diphosphate reductase subunit M1: RnrL; ribonucleoside-diphosphate reductase subunit M2: RnrS.
4) dGDP <=> dGTP. ATP + dGDP <=> ADP + dGTP (R01857, EC 2.7.4.6). Catalysed by nucleoside-diphosphate kinase: nmdyn-D7, awd.
5) New starting compound: CDP <=> dCDP. dCDP + Thioredoxin disulfide + H2O <=> Thioredoxin + CDP (R02024, EC 1.17.4.1). Catalysed by ribonucleoside-diphosphate reductase subunit M1: RnrL; ribonucleoside-diphosphate reductase subunit M2: RnrS.
6) dCDP <=> dCTP. ATP + dCDP <=> ADP + dCTP (R02326, EC 2.7.4.6). Catalysed by nucleoside-diphosphate kinase: nmdyn-D7, awd.
7) New starting compound: UDP <=> dUDP. dUDP + Thioredoxin disulfide + H2O <=> Thioredoxin + UDP (R02018, EC 1.17.4.1). Catalysed by ribonucleoside-diphosphate reductase subunit M1: RnrL; ribonucleoside-diphosphate reductase subunit M2: RnrS.
8) dUDP <=> dUTP. ATP + dUDP <=> ADP + dUTP (R02331, EC 2.7.4.6). Catalysed by nucleoside-diphosphate kinase: nmdyn-D7, awd.

Reaction sequence 13 (genes listed for only part of it):
1) UDP-glucose <=> UDP-glucuronate. UDP-glucose + H2O + 2 NAD+ <=> UDP-glucuronate + 2 NADH + 2 H+ (R00286, EC 1.1.1.22). Catalysed by UDPglucose 6-dehydrogenase: sgl (135213176).
2) UDP-glucuronate <=> beta-D-Glucuronoside. UDP-glucuronate + ROH <=> UDP + beta-D-Glucuronoside (R01383, EC 2.4.1.17). Catalysed by glucuronosyltransferase: 135207970, 135213027, 135213423, 135219866, 135221087.
3) beta-D-Glucuronoside <=> D-Glucuronate. H2O + beta-D-Glucuronoside <=> D-Glucuronate + Alcohol (R01478, EC 3.2.1.31). Catalysed by beta-glucuronidase: 135203770, 135213624.
4) D-Glucuronate <=> L-Gulonate. L-Gulonate + NADP+ <=> D-Glucuronate + NADPH + H+ (R01481, EC 1.1.1.2). Catalysed by alcohol dehydrogenase (NADP+): 135211876, 135211878, 135211880, 135212034, 135212038.
5) L-Gulonate <=> 3-Dehydro-L-gulonate. L-Gulonate + NAD+ <=> 3-Dehydro-L-gulonate + NADH + H+ (R02640, EC 1.1.1.45). Catalysed by L-gulonate 3-dehydrogenase: 135196959.
6) 3-Dehydro-L-gulonate <=> L-Xylulose. Reaction R01905. No gene is listed for this step.
7) L-Xylulose <=> Xylitol. Xylitol + NADP+ <=> L-Xylulose + NADPH + H+ (R01904, EC 1.1.1.10). Catalysed by L-xylulose reductase: 135217333.
8) Xylitol <=> D-Xylulose. Xylitol + NAD+ <=> D-Xylulose + NADH + H+ (R01896, EC 1.1.1.14). Catalysed by L-iditol 2-dehydrogenase: 135205661, 135205663, 135205801, 135205803.
9) D-Xylulose <=> D-Xylulose 5-phosphate. ATP + D-Xylulose <=> ADP + D-Xylulose 5-phosphate (R01639, EC 2.7.1.17). Catalysed by xylulokinase: 135194849.

Reaction sequence 14 (genes listed for only part of it):
1) Heparan sulfate <=> (GlcA)2 (GlcN)1 (GlcNAc)1 (LIdoA)1 (S)4. Heparan sulfate + H2O <=> Heparan sulfate + G13034 (R07811, EC 3.2.1.166). Catalysed by heparanase: 135219502, 135220090.
2) (GlcA)2 (GlcN)1 (GlcNAc)1 (LIdoA)1 (S)4 <=> (GlcA)2 (GlcN)1 (GlcNAc)1 (LIdoA)1 (S)3. G13034 + H2O <=> G13035 + Sulfate (R07812, EC 3.1.6.13). Catalysed by iduronate 2-sulfatase: Ids (135200760).
3) (GlcA)2 (GlcN)1 (GlcNAc)1 (LIdoA)1 (S)3 <=> (GlcA)2 (GlcN)1 (GlcNAc)1 (S)3. G13035 + H2O <=> G13036 + L-Iduronic acid (R07813, EC 3.2.1.76). Catalysed by L-iduronidase: 135224641.
4) (GlcA)2 (GlcN)1 (GlcNAc)1 (S)3 <=> (GlcA)2 (GlcN)1 (GlcNAc)1 (S)2. G13036 + H2O <=> G13037 + Sulfate (R07814, EC 3.10.1.1). Catalysed by N-sulfoglucosamine sulfohydrolase: Sgsh (135199270).
5) (GlcA)2 (GlcN)1 (GlcNAc)1 (S)2 <=> (GlcA)2 (GlcNAc)2 (S)2. Acetyl-CoA + G13037 <=> CoA + G13038 (R07815, EC 2.3.1.78). Catalysed by heparan-alpha-glucosaminide N-acetyltransferase: Hgsnat (135214913), 135215180.
6) (GlcA)2 (GlcNAc)2 (S)2 <=> (GlcA)2 (GlcNAc)1 (S)2. G13038 + H2O <=> G13039 + N-Acetyl-D-glucosamine (R07816, EC 3.2.1.50). Catalysed by alpha-N-acetylglucosaminidase: Naglu (135206310), 135217328.
7) (GlcA)2 (GlcNAc)1 (S)2 <=> (GlcA)2 (GlcNAc)1 (S)1. Reaction R07817. No gene is listed for this step.
8) (GlcA)2 (GlcNAc)1 (S)1 <=> (GlcA)1 (GlcNAc)1 (S)1. G13040 + H2O <=> G09660 + D-Glucuronate (R07818, EC 3.2.1.31). Catalysed by beta-glucuronidase: 135203770, 135213624.
9) (GlcA)1 (GlcNAc)1 (S)1 <=> (GlcA)1 (GlcNAc)1. G09660 + H2O <=> G02632 + Sulfate (R07819, EC 3.1.6.14). Catalysed by N-acetylglucosamine-6-sulfatase: 135197825.

Reaction sequence 15:
1) (6Z,9Z,12Z,15Z,18Z,21Z)-Tetracosahexaenoyl-CoA => (2E,6Z,9Z,12Z,15Z,18Z,21Z)-Tetracosaheptaenoyl-CoA. (6Z,9Z,12Z,15Z,18Z,21Z)-Tetracosahexaenoyl-CoA + Oxygen <=> (2E,6Z,9Z,12Z,15Z,18Z,21Z)-Tetracosaheptaenoyl-CoA + Hydrogen peroxide (R07934, EC 1.3.3.6). Catalysed by acyl-CoA oxidase: 135209180, 135209181, 135211991, 135212067, 135212213.
2) (2E,6Z,9Z,12Z,15Z,18Z,21Z)-Tetracosaheptaenoyl-CoA => (3R,6Z,9Z,12Z,15Z,18Z,21Z)-3-Hydroxytetracosahexaenoyl-CoA. (3R,6Z,9Z,12Z,15Z,18Z,21Z)-3-Hydroxytetracosahexaenoyl-CoA <=> (2E,6Z,9Z,12Z,15Z,18Z,21Z)-Tetracosaheptaenoyl-CoA + H2O (R07935, EC 4.2.1.119). Catalysed by (3R)-3-hydroxyacyl-CoA dehydrogenase / 3a,7a,12a-trihydroxy-5b-cholest-24-enoyl-CoA hydratase / enoyl-CoA hydratase 2: 135206760.
3) (3R,6Z,9Z,12Z,15Z,18Z,21Z)-3-Hydroxytetracosahexaenoyl-CoA => (6Z,9Z,12Z,15Z,18Z,21Z)-3-Oxotetracosahexaenoyl-CoA. (3R,6Z,9Z,12Z,15Z,18Z,21Z)-3-Hydroxytetracosahexaenoyl-CoA + NAD+ <=> (6Z,9Z,12Z,15Z,18Z,21Z)-3-Oxotetracosahexaenoyl-CoA + NADH + H+ (R07936, EC 1.1.1.-). Catalysed by (3R)-3-hydroxyacyl-CoA dehydrogenase / 3a,7a,12a-trihydroxy-5b-cholest-24-enoyl-CoA hydratase / enoyl-CoA hydratase 2: 135206760.
4) (6Z,9Z,12Z,15Z,18Z,21Z)-3-Oxotetracosahexaenoyl-CoA => (4Z,7Z,10Z,13Z,16Z,19Z)-Docosahexaenoyl-CoA. (4Z,7Z,10Z,13Z,16Z,19Z)-Docosahexaenoyl-CoA + Acetyl-CoA <=> CoA + (6Z,9Z,12Z,15Z,18Z,21Z)-3-Oxotetracosahexaenoyl-CoA (R07937, EC 2.3.1.176). Catalysed by sterol carrier protein 2: 135212140.
5) New starting compound: (6Z,9Z,12Z,15Z,18Z)-Tetracosapentaenoyl-CoA => (2E,6Z,9Z,12Z,15Z,18Z)-Tetracosahexaenoyl-CoA. (6Z,9Z,12Z,15Z,18Z)-Tetracosapentaenoyl-CoA + Oxygen <=> (2E,6Z,9Z,12Z,15Z,18Z)-Tetracosahexaenoyl-CoA + Hydrogen peroxide (R07950, EC 1.3.3.6). Catalysed by acyl-CoA oxidase: 135209180, 135209181, 135211991, 135212067, 135212213.
6) (2E,6Z,9Z,12Z,15Z,18Z)-Tetracosahexaenoyl-CoA => (3R,6Z,9Z,12Z,15Z,18Z)-3-Hydroxytetracosapentaenoyl-CoA. (3R,6Z,9Z,12Z,15Z,18Z)-3-Hydroxytetracosapentaenoyl-CoA <=> (2E,6Z,9Z,12Z,15Z,18Z)-Tetracosahexaenoyl-CoA + H2O (R07951, EC 4.2.1.119). Catalysed by (3R)-3-hydroxyacyl-CoA dehydrogenase / 3a,7a,12a-trihydroxy-5b-cholest-24-enoyl-CoA hydratase / enoyl-CoA hydratase 2: 135206760.
7) (3R,6Z,9Z,12Z,15Z,18Z)-3-Hydroxytetracosapentaenoyl-CoA => (6Z,9Z,12Z,15Z,18Z)-3-Oxotetracosapentaenoyl-CoA. (3R,6Z,9Z,12Z,15Z,18Z)-3-Hydroxytetracosapentaenoyl-CoA + NAD+ <=> (6Z,9Z,12Z,15Z,18Z)-3-Oxotetracosapentaenoyl-CoA + NADH + H+ (R07952, EC 1.1.1.-). Catalysed by (3R)-3-hydroxyacyl-CoA dehydrogenase / 3a,7a,12a-trihydroxy-5b-cholest-24-enoyl-CoA hydratase / enoyl-CoA hydratase 2: 135206760.
8) (6Z,9Z,12Z,15Z,18Z)-3-Oxotetracosapentaenoyl-CoA => (4Z,7Z,10Z,13Z,16Z)-Docosapentaenoyl-CoA. (4Z,7Z,10Z,13Z,16Z)-Docosapentaenoyl-CoA + Acetyl-CoA <=> CoA + (6Z,9Z,12Z,15Z,18Z)-3-Oxotetracosapentaenoyl-CoA (R07953, EC 2.3.1.176). Catalysed by sterol carrier protein 2: 135212140.

Reaction sequence 16 (genes listed for only part of it):
1) 4-Hydroxybenzoate + all-trans-Polyprenyl diphosphate <=> 4-Hydroxy-3-polyprenylbenzoate. all-trans-Polyprenyl diphosphate + 4-Hydroxybenzoate <=> 4-Hydroxy-3-polyprenylbenzoate + Diphosphate (R05000, EC 2.5.1.39). Catalysed by 4-hydroxybenzoate polyprenyltransferase: Coq2 (135203009).
2) 4-Hydroxy-3-polyprenylbenzoate <=> 3,4-Dihydroxy-5-polyprenylbenzoate. 4-Hydroxy-3-polyprenylbenzoate + 2 Reduced [2Fe-2S] ferredoxin + Oxygen + 2 H+ <=> 3,4-Dihydroxy-5-polyprenylbenzoate + 2 Oxidized [2Fe-2S] ferredoxin + H2O (R08770, EC 1.14.15.45). Catalysed by 4-hydroxy-3-polyprenylbenzoate 5-hydroxylase / 2-methoxy-6-polyprenylphenol 4-hydroxylase: 135215076.
3) 3,4-Dihydroxy-5-polyprenylbenzoate <=> 3-Methoxy-4-hydroxy-5-polyprenylbenzoate. 3,4-Dihydroxy-5-polyprenylbenzoate + S-Adenosyl-L-methionine <=> 3-Methoxy-4-hydroxy-5-polyprenylbenzoate + S-Adenosyl-L-homocysteine (R08771, EC 2.1.1.114). Catalysed by polyprenyldihydroxybenzoate methyltransferase / 3-demethylubiquinol 3-O-methyltransferase: Coq3 (135210302).
4) 3-Methoxy-4-hydroxy-5-polyprenylbenzoate <=> 2-Polyprenyl-6-methoxyphenol. 3-Methoxy-4-hydroxy-5-polyprenylbenzoate <=> 2-Polyprenyl-6-methoxyphenol + CO2 (R08772, EC 4.1.1.130). Catalysed by 4-hydroxy-3-methoxy-5-polyprenylbenzoate decarboxylase: Coq4 (135200264).
5) 2-Polyprenyl-6-methoxyphenol <=> 2-Methoxy-6-all-trans-polyprenyl-1,4-benzoquinol. 2-Polyprenyl-6-methoxyphenol + 2 Reduced [2Fe-2S] ferredoxin + Oxygen + 2 H+ <=> 2-Methoxy-6-all-trans-polyprenyl-1,4-benzoquinol + 2 Oxidized [2Fe-2S] ferredoxin + H2O (R13426, EC 1.14.15.46). Catalysed by 4-hydroxy-3-polyprenylbenzoate 5-hydroxylase / 2-methoxy-6-polyprenylphenol 4-hydroxylase: 135215076.
6) 2-Methoxy-6-all-trans-polyprenyl-1,4-benzoquinol <=> 5-Methoxy-2-methyl-3-(all-trans-polyprenyl)benzene-1,4-diol. S-Adenosyl-L-methionine + 2-Methoxy-6-all-trans-polyprenyl-1,4-benzoquinol <=> S-Adenosyl-L-homocysteine + 5-Methoxy-2-methyl-3-(all-trans-polyprenyl)benzene-1,4-diol (R09737, EC 2.1.1.201). Catalysed by 2-methoxy-6-polyprenyl-1,4-benzoquinol methylase: 135226385.
7) 5-Methoxy-2-methyl-3-(all-trans-polyprenyl)benzene-1,4-diol => 2-Polyprenyl-3-methyl-6-methoxy-1,4-benzoquinone. Reaction R13456. No gene is listed for this step.
8) 2-Polyprenyl-3-methyl-6-methoxy-1,4-benzoquinone <=> 2-Polyprenyl-3-methyl-5-hydroxy-6-methoxy-1,4-benzoquinone. 2-Polyprenyl-3-methyl-6-methoxy-1,4-benzoquinone + NADH + Oxygen <=> 2-Polyprenyl-3-methyl-5-hydroxy-6-methoxy-1,4-benzoquinone + NAD+ + H2O (R13408, EC 1.14.13.253). Catalysed by 3-demethoxyubiquinone 3-hydroxylase (NADH): Coq7 (135212999).
9) 2-Polyprenyl-3-methyl-5-hydroxy-6-methoxy-1,4-benzoquinone <=> Ubiquinone. 2-Polyprenyl-3-methyl-5-hydroxy-6-methoxy-1,4-benzoquinone + S-Adenosyl-L-methionine <=> Ubiquinone + S-Adenosyl-L-homocysteine (R08781, EC 2.1.1.64). Catalysed by polyprenyldihydroxybenzoate methyltransferase / 3-demethylubiquinol 3-O-methyltransferase: Coq3.

Reaction sequence 17:
1) L-Tryptophan <=> L-Formylkynurenine. L-Tryptophan + Oxygen <=> L-Formylkynurenine (R00678, EC 1.13.11.11). Catalysed by tryptophan 2,3-dioxygenase: vermilion (135202203).
2) L-Formylkynurenine <=> L-Kynurenine. L-Formylkynurenine + H2O <=> Formate + L-Kynurenine (R01959, EC 3.5.1.9). Catalysed by arylformamidase: 135207463.
3) L-Kynurenine <=> 3-Hydroxy-L-kynurenine. L-Kynurenine + Oxygen + NADPH + H+ <=> 3-Hydroxy-L-kynurenine + NADP+ + H2O (R01960, EC 1.14.13.9). Catalysed by kynurenine 3-monooxygenase: cn (135205046).
4) 3-Hydroxy-L-kynurenine <=> 3-Hydroxyanthranilate. 3-Hydroxy-L-kynurenine + H2O <=> 3-Hydroxyanthranilate + L-Alanine (R02668, EC 3.7.1.3). Catalysed by kynureninase: 135214302, 135216022.
5) 3-Hydroxyanthranilate <=> 2-Amino-3-carboxymuconate semialdehyde. 3-Hydroxyanthranilate + Oxygen <=> 2-Amino-3-carboxymuconate semialdehyde (R02665, EC 1.13.11.6). Catalysed by 3-hydroxyanthranilate 3,4-dioxygenase: 135195840.
6) 2-Amino-3-carboxymuconate semialdehyde <=> 2-Aminomuconate semialdehyde. 2-Amino-3-carboxymuconate semialdehyde <=> 2-Aminomuconate semialdehyde + CO2 (R04323, EC 4.1.1.45). Catalysed by aminocarboxymuconate-semialdehyde decarboxylase: 135205799.
7) 2-Aminomuconate semialdehyde <=> 2-Aminomuconate. 2-Aminomuconate semialdehyde + NAD+ + H2O <=> 2-Aminomuconate + H+ + NADH (R03889, EC 1.2.1.32). Catalysed by aminomuconate-semialdehyde dehydrogenase: 135215457.

Reaction sequence 18:
1) Acetyl-CoA <=> Acetoacetyl-CoA. Reaction R00238 (Acat1, Acat2, yip2, Mtpbeta), as in step 28 of reaction sequence 2.
2) Acetoacetyl-CoA + Acetyl-CoA <=> (S)-3-Hydroxy-3-methylglutaryl-CoA. (S)-3-Hydroxy-3-methylglutaryl-CoA + CoA <=> Acetyl-CoA + H2O + Acetoacetyl-CoA (R01978, EC 2.3.3.10). Catalysed by hydroxymethylglutaryl-CoA synthase: 135205819.
3) (S)-3-Hydroxy-3-methylglutaryl-CoA <=> (R)-Mevalonate. (R)-Mevalonate + CoA + 2 NADP+ <=> (S)-3-Hydroxy-3-methylglutaryl-CoA + 2 NADPH + 2 H+ (R02082, EC 1.1.1.34). Catalysed by hydroxymethylglutaryl-CoA reductase (NADPH): Hmgcr (135218347).
4) (R)-Mevalonate <=> (R)-5-Phosphomevalonate. ATP + (R)-Mevalonate <=> ADP + (R)-5-Phosphomevalonate (R02245, EC 2.7.1.36). Catalysed by mevalonate kinase: 135209171.
5) (R)-5-Phosphomevalonate <=> (R)-5-Diphosphomevalonate. ATP + (R)-5-Phosphomevalonate <=> ADP + (R)-5-Diphosphomevalonate (R03245, EC 2.7.4.2). Catalysed by phosphomevalonate kinase: 135209660.
6) (R)-5-Diphosphomevalonate <=> Isopentenyl diphosphate. ATP + (R)-5-Diphosphomevalonate <=> ADP + Orthophosphate + Isopentenyl diphosphate + CO2 (R01121, EC 4.1.1.33). Catalysed by diphosphomevalonate decarboxylase: Mvd (135199881).
7) Isopentenyl diphosphate <=> Dimethylallyl diphosphate (R01123, EC 5.3.3.2). Catalysed by isopentenyl-diphosphate Delta-isomerase: Idi (135198159).

Reaction sequence 19:
1) Xanthine <=> Urate. Reaction R02103 (135197714, ry, 135209209, 135216146, 135216406, 135216806, 135222924), as in step 7 of reaction sequence 11. Alternatively: Reaction R02107 (135197714, ry, 135209209, 135216146, 135216406, 135216806, 135222924), as in step 7 of reaction sequence 11.
2) Urate <=> 5-Hydroxyisourate. Urate + Oxygen + H2O <=> 5-Hydroxyisourate + Hydrogen peroxide (R02106, EC 1.7.3.3). Catalysed by urate oxidase: 135196658, 135197225.
3) 5-Hydroxyisourate <=> 5-Hydroxy-2-oxo-4-ureido-2,5-dihydro-1H-imidazole-5-carboxylate. 5-Hydroxyisourate + H2O <=> 5-Hydroxy-2-oxo-4-ureido-2,5-dihydro-1H-imidazole-5-carboxylate (R06601, EC 3.5.2.17). Catalysed by 5-hydroxyisourate hydrolase: 135217361.
4) 5-Hydroxy-2-oxo-4-ureido-2,5-dihydro-1H-imidazole-5-carboxylate <=> (S)-Allantoin. 5-Hydroxy-2-oxo-4-ureido-2,5-dihydro-1H-imidazole-5-carboxylate <=> (S)-Allantoin + CO2 (R06604, EC 4.1.1.97). Catalysed by 2-oxo-4-hydroxy-4-carboxy-5-ureidoimidazoline decarboxylase: 135217985.
5) (S)-Allantoin <=> Allantoate. (S)-Allantoin + H2O <=> Allantoate (R02425, EC 3.5.2.5). Catalysed by allantoinase: 135217754.
6) Allantoate <=> Urea. Allantoate + H2O <=> (S)-Ureidoglycolate + Urea (R02422, EC 3.5.3.4). Catalysed by allantoicase: 135201638.

Reaction sequence 20:
1) Uracil <=> 5,6-Dihydrouracil. 5,6-Dihydrouracil + NADP+ <=> Uracil + NADPH + H+ (R00978, EC 1.3.1.2). Catalysed by dihydropyrimidine dehydrogenase (NADP+): su(r) (135217295).
2) 5,6-Dihydrouracil <=> 3-Ureidopropionate. 5,6-Dihydrouracil + H2O <=> 3-Ureidopropionate (R02269, EC 3.5.2.2). Catalysed by dihydropyrimidinase: CRMP (135206083).
3) 3-Ureidopropionate <=> beta-Alanine. 3-Ureidopropionate + H2O <=> beta-Alanine + CO2 + Ammonia (R00905, EC 3.5.1.6). Catalysed by beta-ureidopropionase: 135201727.
4) New starting compound: Thymine <=> (R)-5,6-Dihydrothymine. (R)-5,6-Dihydrothymine + NADP+ <=> Thymine + NADPH + H+ (R01415, EC 1.3.1.2). Catalysed by dihydropyrimidine dehydrogenase (NADP+): su(r).
5) (R)-5,6-Dihydrothymine <=> (R)-3-Ureidoisobutyrate. (R)-5,6-Dihydrothymine + H2O <=> (R)-3-Ureidoisobutyrate (R03055, EC 3.5.2.2). Catalysed by dihydropyrimidinase: CRMP.
6) (R)-3-Ureidoisobutyrate <=> (R)-3-Amino-2-methylpropanoate. (R)-3-Ureidoisobutyrate + H2O <=> (R)-3-Amino-2-methylpropanoate + CO2 + Ammonia (R04666, EC 3.5.1.6). Catalysed by beta-ureidopropionase: 135201727.

Reaction sequence 21:
1) GTP <=> Formamidopyrimidine nucleoside triphosphate. GTP + H2O <=> Formamidopyrimidine nucleoside triphosphate (R00428, EC 3.5.4.16). Catalysed by GTP cyclohydrolase IA: Pu (135200286).
2) Formamidopyrimidine nucleoside triphosphate <=> 2,5-Diaminopyrimidine nucleoside triphosphate. Formamidopyrimidine nucleoside triphosphate + H2O <=> 2,5-Diaminopyrimidine nucleoside triphosphate + Formate (R05046, EC 3.5.4.16). Catalysed by GTP cyclohydrolase IA: Pu.
3) 2,5-Diaminopyrimidine nucleoside triphosphate <=> 2,5-Diamino-6-(5'-triphosphoryl-3',4'-trihydroxy-2'-oxopentyl)-amino-4-oxopyrimidine (R05048, EC 3.5.4.16). Catalysed by GTP cyclohydrolase IA: Pu.
4) 2,5-Diamino-6-(5'-triphosphoryl-3',4'-trihydroxy-2'-oxopentyl)-amino-4-oxopyrimidine <=> 7,8-Dihydroneopterin 3'-triphosphate. 7,8-Dihydroneopterin 3'-triphosphate + H2O <=> 2,5-Diamino-6-(5'-triphosphoryl-3',4'-trihydroxy-2'-oxopentyl)-amino-4-oxopyrimidine (R04639, EC 3.5.4.16). Catalysed by GTP cyclohydrolase IA: Pu.
5) 7,8-Dihydroneopterin 3'-triphosphate <=> 6-Pyruvoyltetrahydropterin. 7,8-Dihydroneopterin 3'-triphosphate <=> 6-Pyruvoyltetrahydropterin + Triphosphate (R04286, EC 4.2.3.12). Catalysed by 6-pyruvoyltetrahydropterin/6-carboxytetrahydropterin synthase: purple (135225233).
6) 6-Pyruvoyltetrahydropterin <=> Tetrahydrobiopterin. Tetrahydrobiopterin + 2 NADP+ <=> 6-Pyruvoyltetrahydropterin + 2 NADPH + 2 H+ (R08208, EC 1.1.1.153). Catalysed by sepiapterin reductase: 135200741.

Reaction sequence 22:
1) UDP <=> dUDP. Reaction R02018 (RnrL, RnrS), as in step 7 of reaction sequence 12.
2) dUDP <=> dUTP. Reaction R02331 (nmdyn-D7, awd), as in step 8 of reaction sequence 12.
3) dUTP <=> dUMP. dUTP + H2O <=> dUMP + Diphosphate (R02100, EC 3.6.1.23). Catalysed by dUTP diphosphatase: dUTPase (135213103).
4) dUMP <=> dTMP. dUMP + 5,10-Methylenetetrahydrofolate <=> Dihydrofolate + dTMP (R02101, EC 2.1.1.45). Catalysed by thymidylate synthase: 135206929.
5) dTMP <=> dTDP. ATP + dTMP <=> ADP + dTDP (R02094, EC 2.7.4.9). Catalysed by dTMP kinase: 135225339, 135225814.
6) dTDP <=> dTTP. ATP + dTDP <=> ADP + dTTP (R02093, EC 2.7.4.6). Catalysed by nucleoside-diphosphate kinase: nmdyn-D7, awd.

Reaction sequence 23:
1) UMP <=> UDP. ATP + UMP <=> ADP + UDP (R00158, EC 2.7.4.14). Catalysed by UMP-CMP kinase: Dak1 (135221977).
2) UDP <=> UTP. ATP + UDP <=> ADP + UTP (R00156, EC 2.7.4.6). Catalysed by nucleoside-diphosphate kinase: nmdyn-D7, awd.
3) UTP <=> CTP. ATP + UTP + Ammonia <=> ADP + Orthophosphate + CTP (R00571, EC 6.3.4.2). Catalysed by CTP synthase: Ctps (135200002). Alternatively: ATP + UTP + L-Glutamine + H2O <=> ADP + Orthophosphate + CTP + L-Glutamate (R00573, EC 6.3.4.2). Catalysed by CTP synthase: Ctps.
4) CTP <=> CDP. ATP + CDP <=> ADP + CTP (R00570, EC 2.7.4.6). Catalysed by nucleoside-diphosphate kinase: nmdyn-D7, awd.

Reaction sequence 24:
1) Tetrahydrofolate <=> 5,10-Methylenetetrahydrofolate. 5,10-Methylenetetrahydrofolate + Glycine + H2O <=> Tetrahydrofolate + L-Serine (R00945, EC 2.1.2.1). Catalysed by glycine hydroxymethyltransferase: Shmt (135217073).
2) 5,10-Methylenetetrahydrofolate <=> 5,10-Methenyltetrahydrofolate. 5,10-Methylenetetrahydrofolate + NADP+ <=> 5,10-Methenyltetrahydrofolate + NADPH (R01220, EC 1.5.1.5). Catalysed by methylenetetrahydrofolate dehydrogenase (NADP+) / methenyltetrahydrofolate cyclohydrolase / formyltetrahydrofolate synthetase: pug (135207583), 135207585. Alternatively: 5,10-Methylenetetrahydrofolate + NAD+ <=> 5,10-Methenyltetrahydrofolate + NADH (R01218, EC 1.5.1.15). Catalysed by methylenetetrahydrofolate dehydrogenase(NAD+) / 5,10-methenyltetrahydrofolate cyclohydrolase: 135211890.

Name of this pathway: Metabolic pathways - Macrobrachium nipponense (oriental river prawn)
KEGG pathway mnz01100
